Transport, solvent extrusion in an organism or community that the file does not name
Subsystem of 796 (emmaatlls/git_repository_emma), a genome-scale metabolic model of an organism or community that the file does not name. It holds 19 reactions and 12 genes.
The model file names no subsystems; reactions are grouped by the subsystem or pathway that their identifiers have in BiGG, VMH, KEGG or MetaCyc, so a group may be only a fragment of its pathway.

- Ampicillin [cytosol] + H+ [periplasm] => Ampicillin [extracellular space] + H+ [cytosol]. Ampicilin  transport out via proton antiport TtgABC system  cytoplasmexternal, encoded by (CPMLCC_04359 and CPMLCC_04360) or (CPMLCC_02088 and CPMLCC_03517 and CPMLCC_03518).
- Ampicillin [periplasm] + H+ [periplasm] => Ampicillin [extracellular space] + H+ [cytosol]. Ampicilin  transport out via proton antiport TtgABC system  periplasmexternal, encoded by (CPMLCC_04359 and CPMLCC_04360) or (CPMLCC_02088 and CPMLCC_03517 and CPMLCC_03518).
- Chloramphenicol [cytosol] + H+ [periplasm] => Chloramphenicol [extracellular space] + H+ [cytosol]. Chloramphenicol extrusion, encoded by (CPMLCC_04359 and CPMLCC_04360) or (CPMLCC_02088 and CPMLCC_03517 and CPMLCC_03518).
- ATP [cytosol] + Chloramphenicol [cytosol] + H2O [cytosol] => ADP [cytosol] + Chloramphenicol [extracellular space] + H+ [cytosol] + Phosphate [cytosol]. Chloramphenicol extrusion via ABC system, encoded by CPMLCC_03124.
- Formaldehyde [cytosol] + H+ [periplasm] => Formaldehyde [extracellular space] + H+ [cytosol]. Formaldehyde extrusion pump, encoded by CPMLCC_03019 and CPMLCC_03020 and CPMLCC_03021.
- Formaldehyde [cytosol] + H+ [periplasm] => Formaldehyde [periplasm] + H+ [cytosol]. Formaldehyde extrusion  pp, encoded by CPMLCC_00954.
- H+ [periplasm] + Indole 3 acetate [cytosol] => H+ [cytosol] + Indole 3 acetate [periplasm]. Indole 3 acetic acid export  periplasm, encoded by CPMLCC_04839.
- H+ [periplasm] + Indole [cytosol] => H+ [cytosol] + Indole [extracellular space]. Indole transport out via proton antiport  cytosolexternal, encoded by (CPMLCC_04359 and CPMLCC_04360) or (CPMLCC_02088 and CPMLCC_03517 and CPMLCC_03518).
- H+ [periplasm] + Indole [periplasm] => H+ [cytosol] + Indole [extracellular space]. Indole transport out via proton antiport  periplasmexternal, encoded by (CPMLCC_04359 and CPMLCC_04360) or (CPMLCC_02088 and CPMLCC_03517 and CPMLCC_03518).
- H+ [periplasm] + M-Xylene [cytosol] => H+ [cytosol] + M-Xylene [extracellular space]. M xylene  transport out via proton antiport  cytosolexternal, encoded by (CPMLCC_04359 and CPMLCC_04360) or (CPMLCC_02088 and CPMLCC_03517 and CPMLCC_03518).
- H+ [periplasm] + M-Xylene [periplasm] => H+ [cytosol] + M-Xylene [extracellular space]. M xylene transport out via proton antiport  periplasmexternal, encoded by (CPMLCC_04359 and CPMLCC_04360) or (CPMLCC_02088 and CPMLCC_03517 and CPMLCC_03518).
- ATP [cytosol] + H2O [cytosol] + Phenylethyl alcohol [cytosol] => ADP [cytosol] + H+ [cytosol] + Phenylethyl alcohol [extracellular space] + Phosphate [cytosol]. Phenylethanol extrusiont via ABC system, encoded by CPMLCC_03124.
- H+ [periplasm] + P-methyltoluene [cytosol] => H+ [cytosol] + P-methyltoluene [extracellular space]. P xylene  transport out via proton antiport  cytosolexternal, encoded by (CPMLCC_04359 and CPMLCC_04360) or (CPMLCC_02088 and CPMLCC_03517 and CPMLCC_03518).
- H+ [periplasm] + P-methyltoluene [periplasm] => H+ [cytosol] + P-methyltoluene [extracellular space]. P xylene transport out via proton antiport  periplasmexternal, encoded by (CPMLCC_04359 and CPMLCC_04360) or (CPMLCC_02088 and CPMLCC_03517 and CPMLCC_03518).
- H+ [periplasm] + Toluene [cytosol] => H+ [cytosol] + Toluene [extracellular space]. Toluene  transport out via proton antiport  cytosolexternal, encoded by (CPMLCC_04359 and CPMLCC_04360) or (CPMLCC_02088 and CPMLCC_03517 and CPMLCC_03518).
- H+ [periplasm] + Toluene [cytosol] => H+ [cytosol] + Toluene [periplasm]. Toluene  transport out via proton antiport  cytosolperiplasm, encoded by CPMLCC_00418.
- H+ [periplasm] + Toluene [periplasm] => H+ [cytosol] + Toluene [extracellular space]. Toluene transport out via proton antiport  periplasmexternal, encoded by (CPMLCC_04359 and CPMLCC_04360) or (CPMLCC_02088 and CPMLCC_03517 and CPMLCC_03518).
- H+ [periplasm] + Tetracycline [cytosol] => H+ [cytosol] + Tetracycline [extracellular space]. Tetracycline transport via TtgABC  system, encoded by (CPMLCC_04359 and CPMLCC_04360) or (CPMLCC_02088 and CPMLCC_03517 and CPMLCC_03518).
- H+ [periplasm] + Tetracycline [cytosol] => H+ [cytosol] + Tetracycline [periplasm]. Tetracycline Efflux  MSF, encoded by CPMLCC_00418.

Genes: CPMLCC_04359, CPMLCC_04360, CPMLCC_02088, CPMLCC_03517, CPMLCC_03518, CPMLCC_03124, CPMLCC_03019, CPMLCC_03020, CPMLCC_03021, CPMLCC_00954, CPMLCC_04839, CPMLCC_00418